SRR9220176.asm1 (Gibbons-Lab/2021_microbiome_course_data): Vitamins and Cofactor Biosynthesis
Organism: an organism or community that the file does not name
7 reactions and 4 genes.
The model file names no subsystems; reactions are grouped by the subsystem or pathway that their identifiers have in BiGG, VMH, KEGG or MetaCyc, so a group may be only a fragment of its pathway.

reaction | equation | compartment | EC | gene rule | PMID
Adenosylcobinamide-phosphate synthase | Adenosyl-cobyric acid + 1-Aminopropan-2-ol + ATP => Adenosyl cobinamide + ADP + H+ + Phosphate | cytosol | 6.3.1.10 | k141_224_88 | -
Adenosylcobinamide-phosphate synthase | Adenosyl-cobyric acid + D-1-Aminopropan-2-ol O-phosphate + ATP => Adenosyl cobinamide phosphate + ADP + H+ + Phosphate | cytosol | 6.3.1.10 | k141_224_88 | -
Hydroxymethylpyrimidine kinase (CTP) | 4-Amino-5-hydroxymethyl-2-methylpyrimidine + CTP => 4-Amino-2-methyl-5-phosphomethylpyrimidine + CDP + H+ | cytosol | - | k141_57_20 | -
Hydroxymethylpyrimidine kinase (UTP) | 4-Amino-5-hydroxymethyl-2-methylpyrimidine + UTP => 4-Amino-2-methyl-5-phosphomethylpyrimidine + H+ + UDP | cytosol | - | k141_57_20 | -
Hydroxymethylpyrimidine kinase (GTP) | 4-Amino-5-hydroxymethyl-2-methylpyrimidine + GTP => 4-Amino-2-methyl-5-phosphomethylpyrimidine + GDP + H+ | cytosol | - | k141_57_20 | -
5,10-methylenetetrahydrofolate reductase (FADH2) | FADH2 + H+ + 5,10-Methylenetetrahydrofolate => 5-Methyltetrahydrofolate + FAD | cytosol | 1.7.99.5 | k141_199_24 | -
Phosphopantothenate-cysteine ligase | D-4'-Phosphopantothenate + CTP + L-Cysteine => N-((R)-4-Phosphopantothenoyl)-L-cysteine + CDP + H+ + Phosphate | cytosol | 6.3.2.5 | k141_224_98 | -

Genes: k141_224_88, k141_57_20, k141_199_24, k141_224_98